A KEGG organism pathway
Organism: Cereibacter sphaeroides ATCC 17029 (Prokaryotes > Bacteria > Alphaproteobacteria > Cereibacter)
Projected from a reference pathway through KEGG orthologs, so not all of it need apply to this organism.

[Reactions]
UDP-N-acetyl-alpha-D-glucosamine => UDP-N-acetyl-3-(1-carboxyvinyl)-D-glucosamine. Phosphoenolpyruvate + UDP-N-acetyl-alpha-D-glucosamine <=> UDP-N-acetyl-3-(1-carboxyvinyl)-D-glucosamine + Orthophosphate (R00660, EC 2.5.1.7). Catalysed by UDP-N-acetylglucosamine 1-carboxyvinyltransferase: Rsph17029_2286.
UDP-N-acetyl-3-(1-carboxyvinyl)-D-glucosamine => UDP-N-acetylmuramate. UDP-N-acetylmuramate + NAD+ <=> UDP-N-acetyl-3-(1-carboxyvinyl)-D-glucosamine + NADH + H+ (R03191, EC 1.3.1.98). Catalysed by UDP-N-acetylmuramate dehydrogenase: Rsph17029_0786.
UDP-N-acetylmuramate => UDP-N-acetylmuramoyl-L-alanine. ATP + UDP-N-acetylmuramate + L-Alanine <=> ADP + Orthophosphate + UDP-N-acetylmuramoyl-L-alanine (R03193, EC 6.3.2.8). Catalysed by UDP-N-acetylmuramate--alanine ligase: Rsph17029_0784.
UDP-N-acetylmuramoyl-L-alanine => UDP-N-acetylmuramoyl-L-alanyl-D-glutamate. ATP + UDP-N-acetylmuramoyl-L-alanine + D-Glutamate <=> ADP + Orthophosphate + UDP-N-acetylmuramoyl-L-alanyl-D-glutamate (R02783, EC 6.3.2.9). Catalysed by UDP-N-acetylmuramoylalanine--D-glutamate ligase: Rsph17029_0779.
UDP-N-acetylmuramoyl-L-alanyl-gamma-D-glutamyl-L-lysine + D-Alanyl-D-alanine => UDPMurNAc(oyl-L-Ala-D-gamma-Glu-L-Lys-D-Ala-D-Ala). ATP + UDP-N-acetylmuramoyl-L-alanyl-gamma-D-glutamyl-L-lysine + D-Alanyl-D-alanine <=> ADP + Orthophosphate + UDPMurNAc(oyl-L-Ala-D-gamma-Glu-L-Lys-D-Ala-D-Ala) (R04573, EC 6.3.2.10). Catalysed by UDP-N-acetylmuramoyl-tripeptide--D-alanyl-D-alanine ligase: Rsph17029_0776.
UDPMurNAc(oyl-L-Ala-D-gamma-Glu-L-Lys-D-Ala-D-Ala) + di-trans,poly-cis-Undecaprenyl phosphate => MurAc(oyl-L-Ala-D-gamma-Glu-L-Lys-D-Ala-D-Ala)-diphospho-undecaprenol. UDPMurNAc(oyl-L-Ala-D-gamma-Glu-L-Lys-D-Ala-D-Ala) + di-trans,poly-cis-Undecaprenyl phosphate <=> UMP + MurAc(oyl-L-Ala-D-gamma-Glu-L-Lys-D-Ala-D-Ala)-diphospho-undecaprenol (R05629, EC 2.7.8.13). Catalysed by phospho-N-acetylmuramoyl-pentapeptide-transferase: Rsph17029_0777.
MurAc(oyl-L-Ala-D-gamma-Glu-L-Lys-D-Ala-D-Ala)-diphospho-undecaprenol => Undecaprenyl-diphospho-N-acetylmuramoyl-(N-acetylglucosamine)-L-alanyl-gamma-D-glutamyl-L-lysyl-D-alanyl-D-alanine. MurAc(oyl-L-Ala-D-gamma-Glu-L-Lys-D-Ala-D-Ala)-diphospho-undecaprenol + UDP-N-acetyl-alpha-D-glucosamine <=> Undecaprenyl-diphospho-N-acetylmuramoyl-(N-acetylglucosamine)-L-alanyl-gamma-D-glutamyl-L-lysyl-D-alanyl-D-alanine + UDP (R05662, EC 2.4.1.227). Catalysed by UDP-N-acetylglucosamine--N-acetylmuramyl-(pentapeptide) pyrophosphoryl-undecaprenol N-acetylglucosamine transferase: Rsph17029_0783.
UDP-N-acetylmuramoyl-L-alanyl-D-glutamate => UDP-N-acetylmuramoyl-L-alanyl-gamma-D-glutamyl-meso-2,6-diaminopimelate. ATP + UDP-N-acetylmuramoyl-L-alanyl-D-glutamate + meso-2,6-Diaminoheptanedioate <=> ADP + Orthophosphate + UDP-N-acetylmuramoyl-L-alanyl-gamma-D-glutamyl-meso-2,6-diaminopimelate (R02788, EC 6.3.2.13). Catalysed by UDP-N-acetylmuramoyl-L-alanyl-D-glutamate--2,6-diaminopimelate ligase: Rsph17029_0775.
UDP-N-acetylmuramoyl-L-alanyl-gamma-D-glutamyl-meso-2,6-diaminopimelate + D-Alanyl-D-alanine => UDP-N-acetylmuramoyl-L-alanyl-D-glutamyl-6-carboxy-L-lysyl-D-alanyl-D-alanine. ATP + UDP-N-acetylmuramoyl-L-alanyl-gamma-D-glutamyl-meso-2,6-diaminopimelate + D-Alanyl-D-alanine <=> ADP + Orthophosphate + UDP-N-acetylmuramoyl-L-alanyl-D-glutamyl-6-carboxy-L-lysyl-D-alanyl-D-alanine (R04617, EC 6.3.2.10). Catalysed by UDP-N-acetylmuramoyl-tripeptide--D-alanyl-D-alanine ligase: Rsph17029_0776.
UDP-N-acetylmuramoyl-L-alanyl-D-glutamyl-6-carboxy-L-lysyl-D-alanyl-D-alanine + di-trans,poly-cis-Undecaprenyl phosphate => Undecaprenyl-diphospho-N-acetylmuramoyl-L-alanyl-D-glutamyl-meso-2,6-diaminopimeloyl-D-alanyl-D-alanine. UDP-N-acetylmuramoyl-L-alanyl-D-glutamyl-6-carboxy-L-lysyl-D-alanyl-D-alanine + di-trans,poly-cis-Undecaprenyl phosphate <=> UMP + Undecaprenyl-diphospho-N-acetylmuramoyl-L-alanyl-D-glutamyl-meso-2,6-diaminopimeloyl-D-alanyl-D-alanine (R05630, EC 2.7.8.13). Catalysed by phospho-N-acetylmuramoyl-pentapeptide-transferase: Rsph17029_0777.
Undecaprenyl-diphospho-N-acetylmuramoyl-L-alanyl-D-glutamyl-meso-2,6-diaminopimeloyl-D-alanyl-D-alanine => Undecaprenyl-diphospho-N-acetylmuramoyl-(N-acetylglucosamine)-L-alanyl-D-glutamyl-meso-2,6-diaminopimeloyl-D-alanyl-D-alanine. Undecaprenyl-diphospho-N-acetylmuramoyl-L-alanyl-D-glutamyl-meso-2,6-diaminopimeloyl-D-alanyl-D-alanine + UDP-N-acetyl-alpha-D-glucosamine <=> Undecaprenyl-diphospho-N-acetylmuramoyl-(N-acetylglucosamine)-L-alanyl-D-glutamyl-meso-2,6-diaminopimeloyl-D-alanyl-D-alanine + UDP (R05032, EC 2.4.1.227). Catalysed by UDP-N-acetylglucosamine--N-acetylmuramyl-(pentapeptide) pyrophosphoryl-undecaprenol N-acetylglucosamine transferase: Rsph17029_0783.
UDP-N-acetyl-3-(1-carboxyvinyl)-D-glucosamine => UDP-N-acetylmuramate. UDP-N-acetylmuramate + NADP+ <=> UDP-N-acetyl-3-(1-carboxyvinyl)-D-glucosamine + NADPH + H+ (R03192, EC 1.3.1.98). Catalysed by UDP-N-acetylmuramate dehydrogenase: Rsph17029_0786.
D-Alanine <=> D-Alanyl-D-alanine. ATP + 2 D-Alanine <=> ADP + Orthophosphate + D-Alanyl-D-alanine (R01150, EC 6.3.2.4). Catalysed by D-alanine-D-alanine ligase: Rsph17029_0787.
trans,trans-Farnesyl diphosphate => di-trans,poly-cis-Undecaprenyl diphosphate. trans,trans-Farnesyl diphosphate + 8 Isopentenyl diphosphate <=> di-trans,poly-cis-Undecaprenyl diphosphate + 8 Diphosphate (R06447, EC 2.5.1.31). Catalysed by undecaprenyl diphosphate synthase: Rsph17029_1364.
di-trans,poly-cis-Undecaprenyl diphosphate => di-trans,poly-cis-Undecaprenyl phosphate. di-trans,poly-cis-Undecaprenyl diphosphate + H2O <=> di-trans,poly-cis-Undecaprenyl phosphate + Orthophosphate (R05627, EC 3.6.1.27). Catalysed by undecaprenyl-diphosphatase: Rsph17029_2811; undecaprenyl-diphosphatase: Rsph17029_1755, Rsph17029_0835.

[Other genes on the map]
Rsph17029_2806: monofunctional biosynthetic peptidoglycan transglycosylase [K03814; EC 2.4.99.28]
Rsph17029_1624: penicillin-binding protein, 1A family [K05366; EC 2.4.99.28, 3.4.16.4]
Rsph17029_0023: penicillin-binding protein 1C [K05367; EC 2.4.99.28]
Rsph17029_1000: peptidoglycan glycosyltransferase [K05515; EC 3.4.16.4]
Rsph17029_0774: Peptidoglycan glycosyltransferase [K03587; EC 3.4.16.4]
Rsph17029_2201: Serine-type D-Ala-D-Ala carboxypeptidase [K07258; EC 3.4.16.4]
Rsph17029_2235: D-alanyl-D-alanine carboxypeptidase/D-alanyl-D-alanine-endopeptidase [K07259; EC 3.4.16.4, 3.4.21.-]

This pathway is Peptidoglycan biosynthesis - Cereibacter sphaeroides ATCC 17029.
KEGG pathway rsh00550
Class: Metabolism > Glycan biosynthesis and metabolism
